One subsystem of AGORA2 Bacillus thuringiensis MC28, a genome-scale metabolic model of Bacillus thuringiensis MC28, version 2.01: 13 reactions and 20 genes.

1. Acetyl Coenzyme A C-Acetyltransferase, EC 2.3.1.9
   2 Acetyl-CoA <-> Acetoacetyl-CoA + CoA  (cytosol)
   Genes: MC28_RS22670 or (MC28_RS16405 or MC28_RS13700 or MC28_RS21160) or (MC28_RS13700 or MC28_RS16405 or MC28_RS21160)

2. anthranilate synthase, EC 4.1.3.27
   chorismate + L-glutamine -> anthranilate + L-glutamate + H+ + Pyruvate  (cytosol)
   Genes: 1195464.3.466_1.peg or 1195464.3.467_2.peg

3. anthranilate phosphoribosyltransferase, EC 2.4.2.18
   anthranilate + 5-Phospho-alpha-D-ribose 1-diphosphate -> Diphosphate + N-(5-Phospho-D-ribosyl)anthranilate  (cytosol)
   Genes: 1195464.3.468_5.peg

4. phosphoribosylanthranilate isomerase, EC 5.3.1.24
   N-(5-Phospho-D-ribosyl)anthranilate <-> 1-(2-Carboxyphenylamino)-1-deoxy-D-ribulose 5-phosphate  (cytosol)
   Genes: 1195464.3.470_6.peg

5. indole-3-glycerol-phosphate synthase, EC 4.1.1.48
   1-(2-Carboxyphenylamino)-1-deoxy-D-ribulose 5-phosphate + H+ -> C-(3-Indolyl)-glycerol 3-phosphate + CO2 + H2O  (cytosol)
   Genes: 1195464.3.469_9.peg

6. tryptophan synthase (indoleglycerol phosphate), EC 4.2.1.20
   C-(3-Indolyl)-glycerol 3-phosphate + L-serine -> Glyceraldehyde 3-phosphate + H2O + L-tryptophan  (cytosol)
   Genes: 1195464.3.471_11.peg or 1195464.3.472_10.peg

7. (1S,2R)-1-C-(indol-3-yl)glycerol 3-phosphate, EC 4.2.1.20
   C-(3-Indolyl)-glycerol 3-phosphate <-> Glyceraldehyde 3-phosphate + Indole  (cytosol)
   Genes: MC28_RS02315 and MC28_RS02320

8. tryptophan synthase (indole), EC 4.2.1.122, 4.2.1.20
   Indole + L-serine -> H2O + L-tryptophan  (cytosol)
   Genes: MC28_RS02320 and MC28_RS02315

9. Tryptophan 2-monooxygenase, EC 1.13.12.3
   O2 + L-tryptophan -> CO2 + H2O + Indole-3-acetamide  (cytosol)
   Genes: MC28_RS05620 or MC28_RS06140

10. L-Tryptophan:Oxygen 2, 3-Oxidoreductase (Decyclizing), EC 1.13.11.11, 1.13.11.52
   O2 + L-tryptophan -> N-formyl-L-kynurenine  (cytosol)
   Genes: MC28_RS09640

11. N-Formyl-L-Kynurenine Amidohydrolase, EC 3.5.1.9
   N-formyl-L-kynurenine + H2O -> L-kynurenine + Formate + H+  (cytosol)
   Genes: MC28_RS09645

12. anthranilate synthase 2, EC 4.1.3.27
   chorismate + Ammonium -> anthranilate + H2O + H+ + Pyruvate  (cytosol)
   Genes: MC28_RS02290 and MC28_RS02295

13. 3-Hydroxy-L-Kynurenine Hydrolase, EC 3.7.1.3
   H2O + 3-hydroxy-L-kynurenine -> 3-hydroxyanthranilate + L-alanine  (cytosol)
   Genes: MC28_RS09650

Genes: MC28_RS22670, MC28_RS16405, MC28_RS13700, MC28_RS21160, 1195464.3.468_5.peg, 1195464.3.466_1.peg, 1195464.3.467_2.peg, MC28_RS02290, MC28_RS02295, MC28_RS09645, MC28_RS09650, 1195464.3.469_9.peg, MC28_RS05620, MC28_RS06140, 1195464.3.470_6.peg, MC28_RS09640, 1195464.3.471_11.peg, 1195464.3.472_10.peg, MC28_RS02320, MC28_RS02315

Subsystem: Tryptophan metabolism